One subsystem of AGORA2 Pseudomonas putida ND6, a genome-scale metabolic model of Pseudomonas putida ND6, version 2.01: 181 reactions and 25 genes (part 1 of 2).
Reactions are grouped by the subsystem they have in other AGORA2 strains.

reaction | equation | compartment | EC | gene rule | PMID
14-methyl-hexa-decanoyl-ACP[acyl-carrier-protein] transferase | 14-methyl-hexa-decanoyl-ACP + CoA ⇌ acyl carrier protein + fa12coa,Anteiso-C17:0 CoA Anteisoheptadecanoyl-CoA | cytoplasm | 2.3.1.180 | YSA_RS05340 or YSA_RS21385 | -
2-methylbutanoyl-CoA[acyl-carrier-protein] transferase | 2-methylbutanoyl-CoA(4-) + acyl carrier protein ⇌ 2-methylbutanoyl-ACP,2-methylbutyryl-ACP + CoA | cytoplasm | 2.3.1.180 | YSA_RS21385 or YSA_RS05340 | -
12-methyl-tetra-decanoyl-ACP[acyl-carrier-protein] transferase | 12-methyl-tetra-decanoyl-ACP + CoA ⇌ acyl carrier protein + fa4coa,Anteiso-C15:0 CoA Anteisopentadecanoyl-CoA | cytoplasm | 2.3.1.180 | YSA_RS21385 or YSA_RS05340 | -
2-methylpropionyl-CoA[acyl-carrier-protein] transferase | acyl carrier protein + isobutyryl-CoA(4-) ⇌ 2-methylpropionyl-ACP,isobutyryl-ACP + CoA | cytoplasm | 2.3.1.180 | YSA_RS21385 or YSA_RS05340 | -
14-methyl-pentadecanoyl-ACP[acyl-carrier-protein] transferase | 14-methyl-pentadecanoyl-ACP + CoA ⇌ acyl carrier protein + fa6coa,Iso-C16:0 CoA Isohexadecanoyl-CoA | cytoplasm | 2.3.1.180 | YSA_RS21385 or YSA_RS05340 | -
15-methyl-hexa-decanoyl-ACP[acyl-carrier-protein] transferase | 15-methyl-hexa-decanoyl-ACP + CoA ⇌ acyl carrier protein + fa11coa, Iso-C17:0 CoA Isoheptadecanoyl-CoA | cytoplasm | 2.3.1.180 | YSA_RS05340 or YSA_RS21385 | -
13-methyl-tetra-decanoyl-ACP[acyl-carrier-protein] transferase | 13-methyl-tetra-decanoyl-ACP + CoA ⇌ acyl carrier protein + fa3coa,Iso-C15:0 CoA Isopentadecanoyl-CoA | cytoplasm | 2.3.1.180 | YSA_RS21385 or YSA_RS05340 | -
12-methyl-tridecanoyl-ACP[acyl-carrier-protein] transferase | 12-methyl-tridecanoyl-ACP + CoA ⇌ acyl carrier protein + fa1coa,Iso-C14:0 CoA Isotetradecanoyl-CoA | cytoplasm | 2.3.1.180 | YSA_RS21385 or YSA_RS05340 | -
3-methylbutanoyl-CoA[acyl-carrier-protein] transferase | acyl carrier protein + Isovaleryl-CoA ⇌ 3-methylbutanoyl-ACP,isovaleryl-ACP + CoA | cytoplasm | 2.3.1.180 | YSA_RS21385 or YSA_RS05340 | -
hexadecanoyl-ACP[acyl-carrier-protein] transferase | CoA + Palmitoyl-ACP (n-C16:0ACP) ⇌ acyl carrier protein + Palmitoyl-CoA (n-C16:0CoA) | cytoplasm | 2.3.1.180 | YSA_RS21385 or YSA_RS05340 | -
stearyl-ACP[acyl-carrier-protein] transferase | CoA + Octadecanoyl-ACP (n-C18:0ACP) ⇌ acyl carrier protein + Stearoyl-CoA (n-C18:0CoA) | cytoplasm | 2.3.1.180 | YSA_RS21385 or YSA_RS05340 | -
tetradecanoyl-ACP[acyl-carrier-protein] transferase | CoA + Myristoyl-ACP (n-C14:0ACP) ⇌ acyl carrier protein + Tetradecanoyl-CoA (n-C14:0CoA) | cytoplasm | 2.3.1.180 | YSA_RS21385 or YSA_RS05340 | -
myristoyl-1-acylglycerol-3-phosphate O-acyltransferase | 1-tetradecanoyl-sn-glycerol 3-phosphate + Tetradecanoyl-CoA (n-C14:0CoA) → CoA + 1,2-ditetradecanoyl-sn-glycerol 3-phosphate | cytoplasm | 2.3.1.51 | YSA_RS13305 or YSA_RS05730 or YSA_RS18075 | -
CDP-diacylglycerol synthetase (n-C14:0) | CTP + H+ + 1,2-ditetradecanoyl-sn-glycerol 3-phosphate → CDP-1,2-ditetradecanoylglycerol + Diphosphate | cytoplasm | 2.7.7.41 | YSA_RS07055 | -
Phosphatidylglycerol synthase (n-C14:0) | CDP-1,2-ditetradecanoylglycerol + Glycerol 3-phosphate → CMP + H+ + Phosphatidylglycerophosphate (ditetradecanoyl, n-C14:0) | cytoplasm | 2.7.8.5 | YSA_RS22465 | -
phosphatidylglycerol phosphate phosphatase (n-C14:0) | H2O + Phosphatidylglycerophosphate (ditetradecanoyl, n-C14:0) → Phosphatidylglycerol (ditetradecanoyl, n-C14:0) + phosphate | cytoplasm | 3.1.3.27 | YSA_RS15845 | -
myristoyl-cardiolipin synthase | 2 Phosphatidylglycerol (ditetradecanoyl, n-C14:0) ⇌ cardiolipin (tetratetradecanoyl, n-C14:0) + Glycerol | cytoplasm | 2.7.8.- | YSA_RS27650 or YSA_RS13050 or YSA_RS17920 or YSA_RS12375 | -
palmitoyl-cardiolipin synthase | 2 Phosphatidylglycerol (dihexadecanoyl, n-C16:0) ⇌ cardiolipin (tetrahexadecanoyl, n-C16:0) + Glycerol | cytoplasm | 2.7.8.- | YSA_RS12375 or YSA_RS17920 or YSA_RS13050 or YSA_RS27650 | -
stearoyl-cardiolipin synthase | 2 Phosphatidylglycerol (dioctadecanoyl, n-C18:0) ⇌ cardiolipin (tetraoctadecanoyl, n-C18:0) + Glycerol | cytoplasm | 2.7.8.- | YSA_RS17920 or YSA_RS13050 or YSA_RS27650 or YSA_RS12375 | -
anteisopentadecanoyl-cardiolipin synthase | 2 Phosphatidylglycerol (12-methyl-tetradecanoyl, anteiso-C15) ⇌ cardiolipin (12-methyl-tetradecanoyl, anteiso-C15) + Glycerol | cytoplasm | 2.7.8.- | YSA_RS27650 or YSA_RS13050 or YSA_RS17920 or YSA_RS12375 | -
anteisoheptadecanoyl-cardiolipin synthase | 2 Phosphatidylglycerol (14-methyl-hexadecanoyl, anteiso-C17) ⇌ cardiolipin (14-methyl-hexadecanoyl, anteiso-C17) + Glycerol | cytoplasm | 2.7.8.- | YSA_RS12375 or YSA_RS17920 or YSA_RS13050 or YSA_RS27650 | -
isotetradecanoyl-cardiolipin synthase | 2 Phosphatidylglycerol (12-methyltridecanoyl, iso-C14) ⇌ cardiolipin (12-methyl-tridecanoyl, iso-C14) + Glycerol | cytoplasm | 2.7.8.- | YSA_RS12375 or YSA_RS17920 or YSA_RS13050 or YSA_RS27650 | -
isopentadecanoyl-cardiolipin synthase | 2 Phosphatidylglycerol (13-methyltetradecanoyl, iso-C15) ⇌ cardiolipin (13-methyl-tetradecanoyl, iso-C15) + Glycerol | cytoplasm | 2.7.8.- | YSA_RS12375 or YSA_RS27650 or YSA_RS13050 or YSA_RS17920 | -
isohexadecanoyl-cardiolipin synthase | 2 Phosphatidylglycerol (14-methylpentadecanoyl, iso-C16) ⇌ cardiolipin (14-methyl-pentadecanoyl, iso-C16) + Glycerol | cytoplasm | 2.7.8.- | YSA_RS12375 or YSA_RS13050 or YSA_RS17920 or YSA_RS27650 | -
isoheptadecanoyl-cardiolipin synthase | 2 Phosphatidylglycerol (15-methyl-hexadecanoyl, iso-C17) ⇌ cardiolipin (15-methyl-hexadecanoyl, iso-C17) + Glycerol | cytoplasm | 2.7.8.- | YSA_RS12375 or YSA_RS17920 or YSA_RS13050 or YSA_RS27650 | -
Glycerol Kinase | ATP + Glycerol → ADP + Glycerol 3-phosphate + H+ | cytoplasm | 2.7.1.30 | YSA_RS18850 | -
glycerol-3-phosphate acyltransferase (C12:0) | Dodecanoyl-ACP (n-C12:0ACP) + Glycerol 3-phosphate → 1-acyl-sn-glycerol 3-phosphate(2-) + acyl carrier protein | cytoplasm | 2.3.1.15 | YSA_RS07170 or (YSA_RS05345 and YSA_RS15135) | -
1-tetradecanoyl-sn-glycerol 3-phosphate O-acyltransferase (n-C12:0) | 1-acyl-sn-glycerol 3-phosphate(2-) + Dodecanoyl-ACP (n-C12:0ACP) → acyl carrier protein + 1,2-didodecanoyl-sn-glycerol 3-phosphate | cytoplasm | 2.3.1.51 | YSA_RS13305 or YSA_RS18075 or YSA_RS05730 | -
CDP-diacylglycerol synthetase (n-C12:0) | CTP + H+ + 1,2-didodecanoyl-sn-glycerol 3-phosphate → CDP-1,2-didodecanoylglycerol + Diphosphate | cytoplasm | 2.7.7.41 | YSA_RS07055 | -
Phosphatidylglycerol synthase (n-C12:0) | CDP-1,2-didodecanoylglycerol + Glycerol 3-phosphate → CMP + H+ + Phosphatidylglycerophosphate (didodecanoyl, n-C12:0) | cytoplasm | 2.7.8.5 | YSA_RS22465 | -
phosphatidylglycerol phosphate phosphatase (n-C14:0) | H2O + Phosphatidylglycerophosphate (didodecanoyl, n-C12:0) → Phosphatidylglycerol (didodecanoyl, n-C12:0) + phosphate | cytoplasm | 3.1.3.27 | YSA_RS15845 | -
Phosphatidylserine syntase (n-C12:0) | CDP-1,2-didodecanoylglycerol + L-serine → CMP + H+ + phosphatidylserine (didodecanoyl, n-C12:0) | cytoplasm | 2.7.8.8 | YSA_RS08930 or YSA_RS24465 | -
Phosphatidylserine decarboxylase (n-C12:0) | H+ + phosphatidylserine (didodecanoyl, n-C12:0) → CO2 + phosphatidylethanolamine (didodecanoyl, n-C12:0) | cytoplasm | 4.1.1.65 | YSA_RS10385 | -
Lysophospholipase L1 (2-acylglycerophosphotidate, n-C12:0) | 1-acyl-sn-glycerol 3-phosphate(2-) + H2O → laurate + Glycerol 3-phosphate + H+ | cytoplasm | 3.1.1.5 | YSA_RS11765 or YSA_RS20325 | -
glycerol-3-phosphate acyltransferase (C14:0) | Glycerol 3-phosphate + Myristoyl-ACP (n-C14:0ACP) → 1-tetradecanoyl-sn-glycerol 3-phosphate + acyl carrier protein | cytoplasm | 2.3.1.15 | YSA_RS07170 or (YSA_RS05345 and YSA_RS15135) | -
1-tetradecanoyl-sn-glycerol 3-phosphate O-acyltransferase (n-C14:0) | 1-tetradecanoyl-sn-glycerol 3-phosphate + Myristoyl-ACP (n-C14:0ACP) → acyl carrier protein + 1,2-ditetradecanoyl-sn-glycerol 3-phosphate | cytoplasm | 2.3.1.51 | YSA_RS05730 or YSA_RS18075 or YSA_RS13305 | -
Lysophospholipase L1 (2-acylglycerophosphotidate, n-C14:0) | 1-tetradecanoyl-sn-glycerol 3-phosphate + H2O → Glycerol 3-phosphate + H+ + tetradecanoate (n-C14:0) | cytoplasm | 3.1.1.5 | YSA_RS11765 or YSA_RS20325 | -
glycerol-3-phosphate acyltransferase (C14:1) | Glycerol 3-phosphate + cis-tetradec-7-enoyl-[acyl-carrier protein] (n-C14:1) → 1-tetradec-7-enoyl-sn-glycerol 3-phosphate + acyl carrier protein | cytoplasm | 2.3.1.15 | YSA_RS07170 or (YSA_RS05345 and YSA_RS15135) | -
1-tetradec-7-enoyl-sn-glycerol 3-phosphate O-acyltransferase (n-C14:1) | 1-tetradec-7-enoyl-sn-glycerol 3-phosphate + cis-tetradec-7-enoyl-[acyl-carrier protein] (n-C14:1) → acyl carrier protein + 1,2-ditetradec-7-enoyl-sn-glycerol 3-phosphate | cytoplasm | 2.3.1.51 | YSA_RS13305 or YSA_RS05730 or YSA_RS18075 | -
CDP-diacylglycerol synthetase (n-C14:1) | CTP + H+ + 1,2-ditetradec-7-enoyl-sn-glycerol 3-phosphate → CDP-1,2-ditetradec-7-enoylglycerol + Diphosphate | cytoplasm | 2.7.7.41 | YSA_RS07055 | -
Phosphatidylglycerol synthase (n-C14:1) | CDP-1,2-ditetradec-7-enoylglycerol + Glycerol 3-phosphate → CMP + H+ + Phosphatidylglycerophosphate (ditetradec-7-enoyl, n-C14:1) | cytoplasm | 2.7.8.5 | YSA_RS22465 | -
phosphatidylglycerol phosphate phosphatase (n-C14:1) | H2O + Phosphatidylglycerophosphate (ditetradec-7-enoyl, n-C14:1) → Phosphatidylglycerol (ditetradec-7-enoyl, n-C14:1) + phosphate | cytoplasm | 3.1.3.27 | YSA_RS15845 | -
Phosphatidylserine syntase (n-C14:1) | CDP-1,2-ditetradec-7-enoylglycerol + L-serine → CMP + H+ + phosphatidylserine (ditetradec-7-enoyl, n-C14:1) | cytoplasm | 2.7.8.8 | YSA_RS24465 or YSA_RS08930 | -
Phosphatidylserine decarboxylase (n-C14:1) | H+ + phosphatidylserine (ditetradec-7-enoyl, n-C14:1) → CO2 + phosphatidylethanolamine (ditetradec-7-enoyl, n-C14:1) | cytoplasm | 4.1.1.65 | YSA_RS10385 | -
Lysophospholipase L1 (2-acylglycerophosphotidate, n-C14:1) | 1-tetradec-7-enoyl-sn-glycerol 3-phosphate + H2O → Glycerol 3-phosphate + H+ + tetradecenoate (n-C14:1) | cytoplasm | 3.1.1.5 | YSA_RS20325 or YSA_RS11765 | -
glycerol-3-phosphate acyltransferase (C16:0) | Glycerol 3-phosphate + Palmitoyl-ACP (n-C16:0ACP) → 1-hexadecanoyl-sn-glycerol 3-phosphate + acyl carrier protein | cytoplasm | 2.3.1.15 | YSA_RS07170 or (YSA_RS05345 and YSA_RS15135) | -
palmitoyl-1-acylglycerol-3-phosphate O-acyltransferase | 1-hexadecanoyl-sn-glycerol 3-phosphate + Palmitoyl-CoA (n-C16:0CoA) → CoA + 1,2-dihexadecanoyl-sn-glycerol 3-phosphate | cytoplasm | 2.3.1.51 | YSA_RS13305 or YSA_RS18075 or YSA_RS05730 | -
CDP-diacylglycerol synthetase (n-C16:0) | CTP + H+ + 1,2-dihexadecanoyl-sn-glycerol 3-phosphate → CDP-1,2-dihexadecanoylglycerol + Diphosphate | cytoplasm | 2.7.7.41 | YSA_RS07055 | -
Phosphatidylglycerol synthase (n-C16:0) | CDP-1,2-dihexadecanoylglycerol + Glycerol 3-phosphate → CMP + H+ + Phosphatidylglycerophosphate (dihexadecanoyl, n-C16:0) | cytoplasm | 2.7.8.5 | YSA_RS22465 | -
phosphatidylglycerol phosphate phosphatase (n-C16:0) | H2O + Phosphatidylglycerophosphate (dihexadecanoyl, n-C16:0) → Phosphatidylglycerol (dihexadecanoyl, n-C16:0) + phosphate | cytoplasm | 3.1.3.27 | YSA_RS15845 | -
Phosphatidylserine syntase (n-C16:0) | CDP-1,2-dihexadecanoylglycerol + L-serine → CMP + H+ + phosphatidylserine (dihexadecanoyl, n-C16:0) | cytoplasm | 2.7.8.8 | YSA_RS08930 or YSA_RS24465 | -
Phosphatidylserine decarboxylase (n-C16:0) | H+ + phosphatidylserine (dihexadecanoyl, n-C16:0) → CO2 + phosphatidylethanolamine (dihexadecanoyl, n-C16:0) | cytoplasm | 4.1.1.65 | YSA_RS10385 | -
1-hexadecanoyl-sn-glycerol 3-phosphate O-acyltransferase (n-C16:0) | 1-hexadecanoyl-sn-glycerol 3-phosphate + Palmitoyl-ACP (n-C16:0ACP) → acyl carrier protein + 1,2-dihexadecanoyl-sn-glycerol 3-phosphate | cytoplasm | 2.3.1.51 | YSA_RS13305 or YSA_RS05730 or YSA_RS18075 | -
Lysophospholipase L1 (2-acylglycerophosphotidate, n-C16:0) | 1-hexadecanoyl-sn-glycerol 3-phosphate + H2O → Glycerol 3-phosphate + H+ + Hexadecanoate (n-C16:0) | cytoplasm | 3.1.1.5 | YSA_RS11765 or YSA_RS20325 | -
glycerol-3-phosphate acyltransferase (C16:1) | Glycerol 3-phosphate + cis-hexadec-9-enoyl-[acyl-carrier protein] (n-C16:1) → 1-hexadec-9-enoyl-sn-glycerol 3-phosphate + acyl carrier protein | cytoplasm | 2.3.1.15 | YSA_RS07170 or (YSA_RS05345 and YSA_RS15135) | -
1-hexadec-7-enoyl-sn-glycerol 3-phosphate O-acyltransferase (n-C16:1) | 1-hexadec-9-enoyl-sn-glycerol 3-phosphate + cis-hexadec-9-enoyl-[acyl-carrier protein] (n-C16:1) → acyl carrier protein + 1,2-dihexadec-9-enoyl-sn-glycerol 3-phosphate | cytoplasm | 2.3.1.51 | YSA_RS13305 or YSA_RS18075 or YSA_RS05730 | -
CDP-diacylglycerol synthetase (n-C16:1) | CTP + H+ + 1,2-dihexadec-9-enoyl-sn-glycerol 3-phosphate → CDP-1,2-dihexadec-9-enoylglycerol + Diphosphate | cytoplasm | 2.7.7.41 | YSA_RS07055 | -
Phosphatidylglycerol synthase (n-C16:1) | CDP-1,2-dihexadec-9-enoylglycerol + Glycerol 3-phosphate → CMP + H+ + Phosphatidylglycerophosphate (dihexadec-9-enoyl, n-C16:1) | cytoplasm | 2.7.8.5 | YSA_RS22465 | -
phosphatidylglycerol phosphate phosphatase (n-C16:1) | H2O + Phosphatidylglycerophosphate (dihexadec-9-enoyl, n-C16:1) → Phosphatidylglycerol (dihexadec-9-enoyl, n-C16:1) + phosphate | cytoplasm | 3.1.3.27 | YSA_RS15845 | -
Phosphatidylserine syntase (n-C16:1) | CDP-1,2-dihexadec-9-enoylglycerol + L-serine → CMP + H+ + phosphatidylserine (dihexadec-9-enoyl, n-C16:1) | cytoplasm | 2.7.8.8 | YSA_RS24465 or YSA_RS08930 | -
Phosphatidylserine decarboxylase (n-C16:1) | H+ + phosphatidylserine (dihexadec-9-enoyl, n-C16:1) → CO2 + phosphatidylethanolamine (dihexadec-9enoyl, n-C16:1) | cytoplasm | 4.1.1.65 | YSA_RS10385 | -
Lysophospholipase L1 (2-acylglycerophosphotidate, n-C16:1) | 1-hexadec-9-enoyl-sn-glycerol 3-phosphate + H2O → Glycerol 3-phosphate + H+ + Hexadecenoate (n-C16:1) | cytoplasm | 3.1.1.5 | YSA_RS11765 or YSA_RS20325 | -
glycerol-3-phosphate acyltransferase (C18:0) | Glycerol 3-phosphate + Octadecanoyl-ACP (n-C18:0ACP) → 1-octadecanoyl-sn-glycerol 3-phosphate + acyl carrier protein | cytoplasm | 2.3.1.15 | YSA_RS07170 or (YSA_RS15135 and YSA_RS05345) | -
stearoyl-1-acylglycerol-3-phosphate O-acyltransferase | 1-octadecanoyl-sn-glycerol 3-phosphate + Stearoyl-CoA (n-C18:0CoA) → CoA + 1,2-dioctadecanoyl-sn-glycerol 3-phosphate | cytoplasm | 2.3.1.51 | YSA_RS05730 or YSA_RS18075 or YSA_RS13305 | -
CDP-diacylglycerol synthetase (n-C18:0) | CTP + H+ + 1,2-dioctadecanoyl-sn-glycerol 3-phosphate → CDP-1,2-dioctadecanoylglycerol + Diphosphate | cytoplasm | 2.7.7.41 | YSA_RS07055 | -
Phosphatidylglycerol synthase (n-C18:0) | CDP-1,2-dioctadecanoylglycerol + Glycerol 3-phosphate → CMP + H+ + Phosphatidylglycerophosphate (dioctadecanoyl, n-C18:0) | cytoplasm | 2.7.8.5 | YSA_RS22465 | -
phosphatidylglycerol phosphate phosphatase (n-C18:0) | H2O + Phosphatidylglycerophosphate (dioctadecanoyl, n-C18:0) → Phosphatidylglycerol (dioctadecanoyl, n-C18:0) + phosphate | cytoplasm | 3.1.3.27 | YSA_RS15845 | -
Phosphatidylserine syntase (n-C18:0) | CDP-1,2-dioctadecanoylglycerol + L-serine → CMP + H+ + phosphatidylserine (dioctadecanoyl, n-C18:0) | cytoplasm | 2.7.8.8 | YSA_RS08930 or YSA_RS24465 | -
Phosphatidylserine decarboxylase (n-C18:0) | H+ + phosphatidylserine (dioctadecanoyl, n-C18:0) → CO2 + phosphatidylethanolamine (dioctadecanoyl, n-C18:0) | cytoplasm | 4.1.1.65 | YSA_RS10385 | -
1-octadecanoyl-sn-glycerol 3-phosphate O-acyltransferase (n-C18:0) | 1-octadecanoyl-sn-glycerol 3-phosphate + Octadecanoyl-ACP (n-C18:0ACP) → acyl carrier protein + 1,2-dioctadecanoyl-sn-glycerol 3-phosphate | cytoplasm | 2.3.1.51 | YSA_RS13305 or YSA_RS05730 or YSA_RS18075 | -
Lysophospholipase L1 (2-acylglycerophosphotidate, n-C18:0) | 1-octadecanoyl-sn-glycerol 3-phosphate + H2O → Glycerol 3-phosphate + H+ + octadecanoate (n-C18:0) | cytoplasm | 3.1.1.5 | YSA_RS11765 or YSA_RS20325 | -
glycerol-3-phosphate acyltransferase (C18:1) | Glycerol 3-phosphate + cis-octadec-11-enoyl-[acyl-carrier protein] (n-C18:1) → 1-octadec-11-enoyl-sn-glycerol 3-phosphate + acyl carrier protein | cytoplasm | 2.3.1.15 | YSA_RS07170 or (YSA_RS05345 and YSA_RS15135) | -
1-octadec-7-enoyl-sn-glycerol 3-phosphate O-acyltransferase (n-C18:1) | 1-octadec-11-enoyl-sn-glycerol 3-phosphate + cis-octadec-11-enoyl-[acyl-carrier protein] (n-C18:1) → acyl carrier protein + 1,2-dioctadec-11-enoyl-sn-glycerol 3-phosphate | cytoplasm | 2.3.1.51 | YSA_RS05730 or YSA_RS18075 or YSA_RS13305 | -
CDP-diacylglycerol synthetase (n-C18:1) | CTP + H+ + 1,2-dioctadec-11-enoyl-sn-glycerol 3-phosphate → CDP-1,2-dioctadec-11-enoylglycerol + Diphosphate | cytoplasm | 2.7.7.41 | YSA_RS07055 | -
Phosphatidylglycerol synthase (n-C18:1) | CDP-1,2-dioctadec-11-enoylglycerol + Glycerol 3-phosphate → CMP + H+ + Phosphatidylglycerophosphate (dioctadec-11-enoyl, n-C18:1) | cytoplasm | 2.7.8.5 | YSA_RS22465 | -
phosphatidylglycerol phosphate phosphatase (n-C18:1) | H2O + Phosphatidylglycerophosphate (dioctadec-11-enoyl, n-C18:1) → Phosphatidylglycerol (dioctadec-11-enoyl, n-C18:1) + phosphate | cytoplasm | 3.1.3.27 | YSA_RS15845 | -
Phosphatidylserine syntase (n-C18:1) | CDP-1,2-dioctadec-11-enoylglycerol + L-serine → CMP + H+ + phosphatidylserine (dioctadec-11-enoyl, n-C18:1) | cytoplasm | 2.7.8.8 | YSA_RS08930 or YSA_RS24465 | -
Phosphatidylserine decarboxylase (n-C18:1) | H+ + phosphatidylserine (dioctadec-11-enoyl, n-C18:1) → CO2 + phosphatidylethanolamine (dioctadec-11-enoyl, n-C18:1) | cytoplasm | 4.1.1.65 | YSA_RS10385 | -
Lysophospholipase L1 (2-acylglycerophosphotidate, n-C18:1) | 1-octadec-11-enoyl-sn-glycerol 3-phosphate + H2O → Glycerol 3-phosphate + H+ + octadecenoate (n-C18:1) | cytoplasm | 3.1.1.5 | YSA_RS20325 or YSA_RS11765 | -
anteisopentadecanoyl-glycerol-3-phosphate O-acyltransferase | fa4coa,Anteiso-C15:0 CoA Anteisopentadecanoyl-CoA + Glycerol 3-phosphate + H+ → 1-anteisopentadecanoyl-sn-glycerol 3-phosphate (12-methyl-tetradecanoyl, anteiso-C15) + CoA | cytoplasm | 2.3.1.15 | YSA_RS07170 or (YSA_RS05345 and YSA_RS15135) | -
anteisopentadecanoyl-1-acylglycerol-3-phosphate O-acyltransferase | 1-anteisopentadecanoyl-sn-glycerol 3-phosphate (12-methyl-tetradecanoyl, anteiso-C15) + fa4coa,Anteiso-C15:0 CoA Anteisopentadecanoyl-CoA → CoA + H+ + 1,2-dianteisopentadecanoyl-sn-glycerol 3-phosphate (12-methyl-tetradecanoyl, anteiso-C15) | cytoplasm | 2.3.1.51 | YSA_RS13305 or YSA_RS05730 or YSA_RS18075 | -
anteisopentadecanoyl-phosphatidate cytidylyltransferase | CTP + H+ + 1,2-dianteisopentadecanoyl-sn-glycerol 3-phosphate (12-methyl-tetradecanoyl, anteiso-C15) → CDP-1,2-dianteisopentadecanoylglycerol (12-methyl-tetradecanoyl, anteiso-C15) + Diphosphate | cytoplasm | 2.7.7.41 | YSA_RS07055 | -
anteisopentadecanoyl-CDPdiacylglycerolsn-glycerol-3-phosphate 3-phosphatidyltransferase | CDP-1,2-dianteisopentadecanoylglycerol (12-methyl-tetradecanoyl, anteiso-C15) + Glycerol 3-phosphate → CMP + H+ + Phosphatidylglycerophosphate (12-methyl-tetradecanoyl, anteiso-C15) | cytoplasm | 2.7.8.5 | YSA_RS22465 | -
anteisopentadecanoyl-Phosphatidylglycerophosphate phosphohydrolase | H2O + Phosphatidylglycerophosphate (12-methyl-tetradecanoyl, anteiso-C15) → Phosphatidylglycerol (12-methyl-tetradecanoyl, anteiso-C15) + phosphate | cytoplasm | 3.1.3.27 | YSA_RS15845 | -
anteisopentadecanoyl-CDPdiacylglycerol-serine O-phosphatidyltransferase | CDP-1,2-dianteisopentadecanoylglycerol (12-methyl-tetradecanoyl, anteiso-C15) + L-serine → CMP + H+ + Phosphatidylserine (12-methyl-tetradecanoyl, anteiso-C15) | cytoplasm | 2.7.8.8 | YSA_RS24465 or YSA_RS08930 | -
anteisopentadecanoyl-phosphatidylserine decarboxylase | H+ + Phosphatidylserine (12-methyl-tetradecanoyl, anteiso-C15) → CO2 + Phosphatidylethanolamine (12-methyl-tetradecanoyl, anteiso-C15) | cytoplasm | 4.1.1.65 | YSA_RS10385 | -
anteisoheptadecanoyl-glycerol-3-phosphate O-acyltransferase | fa12coa,Anteiso-C17:0 CoA Anteisoheptadecanoyl-CoA + Glycerol 3-phosphate → 1-anteisoheptadecanoyl-sn-glycerol 3-phosphate (14-methyl-hexadecanoyl, anteiso-C17) + CoA | cytoplasm | 2.3.1.15 | YSA_RS07170 or (YSA_RS15135 and YSA_RS05345) | -
anteisoheptadecanoyl-1-acylglycerol-3-phosphate O-acyltransferase | 1-anteisoheptadecanoyl-sn-glycerol 3-phosphate (14-methyl-hexadecanoyl, anteiso-C17) + fa12coa,Anteiso-C17:0 CoA Anteisoheptadecanoyl-CoA → CoA + 1,2-dianteisoheptadecanoyl-sn-glycerol 3-phosphate (14-methyl-hexadecanoyl, anteiso-C17) | cytoplasm | 2.3.1.51 | YSA_RS05730 or YSA_RS18075 or YSA_RS13305 | -
anteisoheptadecanoyl-phosphatidate cytidylyltransferase | CTP + H+ + 1,2-dianteisoheptadecanoyl-sn-glycerol 3-phosphate (14-methyl-hexadecanoyl, anteiso-C17) → CDP-1,2-dianteisoheptadecanoylglycerol (14-methyl-hexadecanoyl, anteiso-C17) + Diphosphate | cytoplasm | 2.7.7.41 | YSA_RS07055 | -
anteisoheptadecanoyl-CDPdiacylglycerolsn-glycerol-3-phosphate 3-phosphatidyltransferase | CDP-1,2-dianteisoheptadecanoylglycerol (14-methyl-hexadecanoyl, anteiso-C17) + Glycerol 3-phosphate → CMP + H+ + Phosphatidylglycerophosphate (14-methyl-hexadecanoyl, anteiso-C17) | cytoplasm | 2.7.8.5 | YSA_RS22465 | -
anteisoheptadecanoyl-Phosphatidylglycerophosphate phosphohydrolase | H2O + Phosphatidylglycerophosphate (14-methyl-hexadecanoyl, anteiso-C17) → Phosphatidylglycerol (14-methyl-hexadecanoyl, anteiso-C17) + phosphate | cytoplasm | 3.1.3.27 | YSA_RS15845 | -

Subsystem: Glycerophospholipid metabolism